SRR9274951.asm1 (Gibbons-Lab/2021_microbiome_course_data): Glycolysis / Gluconeogenesis
Organism: an organism or community that the file does not name
25 reactions and 26 genes.
The model file names no subsystems; reactions are grouped by the subsystem or pathway that their identifiers have in BiGG, VMH, KEGG or MetaCyc, so a group may be only a fragment of its pathway.

1. Alcohol dehydrogenase (ethanol, NADP), EC 1.1.1.1, 1.1.1.184, 1.1.1.2, 1.1.1.21, 1.1.1.71
   Ethanol + NADP+ <-> Acetaldehyde + H+ + NADPH  (cytosol)
   Genes: k141_24_155 or k141_30_154
   KEGG R00746; MetaNetX MNXR95726

2. Enolase, EC 4.2.1.11
   D-Glycerate 2-phosphate <-> H2O + Phosphoenolpyruvate  (cytosol)
   Genes: k141_24_10
   Rhea 10164, 10165; KEGG R00658; MetaNetX MNXR97932

3. Pyruvate kinase, EC 2.7.1.40
   ADP + H+ + Phosphoenolpyruvate -> ATP + Pyruvate  (cytosol)
   Genes: k141_26_24
   Rhea 18157, 18158; KEGG R00200; MetaNetX MNXR103371

4. L-lactate dehydrogenase, EC 1.1.1.27
   L-Lactate + NAD+ <-> H+ + NADH + Pyruvate  (cytosol)
   Genes: k141_17_186
   Rhea 23444, 23445; KEGG R00703; MetaNetX MNXR101040

5. Pyruvate dehydrogenase, EC 1.2.1.51, 1.2.4.1, 1.8.1.4, 2.3.1.12
   CoA + NAD+ + Pyruvate -> Acetyl-CoA + CO2 + NADH  (cytosol)
   Genes: k141_19_172
   Rhea 28042, 28043; KEGG R00209; MetaNetX MNXR102425

6. Phosphoenolpyruvate synthase, EC 2.7.9.2
   ATP + H2O + Pyruvate -> AMP + 2 H+ + Phosphoenolpyruvate + Phosphate  (cytosol)
   Genes: k141_16_168
   Rhea 11364, 11365; KEGG R00199; MetaNetX MNXR103140

7. Fructose-bisphosphate aldolase, EC 4.1.2.13
   D-Fructose 1,6-bisphosphate <-> Dihydroxyacetone phosphate + Glyceraldehyde 3-phosphate  (cytosol)
   Genes: k141_16_72
   Rhea 14729, 14730; KEGG R01068; MetaNetX MNXR99459

8. Triose-phosphate isomerase, EC 5.3.1.1
   Dihydroxyacetone phosphate <-> Glyceraldehyde 3-phosphate  (cytosol)
   Genes: k141_19_59 or k141_19_60
   Rhea 18585, 18586; KEGG R01015; MetaNetX MNXR104918

9. Glyceraldehyde-3-phosphate dehydrogenase, EC 1.2.1.12, 1.2.1.59
   Glyceraldehyde 3-phosphate + NAD+ + Phosphate <-> 3-Phospho-D-glyceroyl phosphate + H+ + NADH  (cytosol)
   Genes: k141_17_149
   Rhea 10300, 10301; KEGG R01061; MetaNetX MNXR100040

10. Glyceraldehyde-3-phosphate dehydrogenase (NAD(P)+) (phosphorylating), EC 1.2.1.13, 1.2.1.59
   3-Phospho-D-glyceroyl phosphate + H+ + NADPH -> Glyceraldehyde 3-phosphate + NADP+ + Phosphate  (cytosol)
   Genes: k141_17_149
   Rhea 10296, 10297; KEGG R01063; MetaNetX MNXR100041

11. Phosphoglycerate kinase, EC 2.7.2.3
   3-Phospho-D-glycerate + ATP <-> 3-Phospho-D-glyceroyl phosphate + ADP  (cytosol)
   Genes: k141_19_60
   Rhea 14801, 14802; KEGG R01512; MetaNetX MNXR102538

12. Fructose-bisphosphatase, EC 3.1.3.11
   D-Fructose 1,6-bisphosphate + H2O -> D-Fructose 6-phosphate + Phosphate  (cytosol)
   Genes: k141_24_120 or k141_5_17
   Rhea 11064, 11065; MetaNetX MNXR99465

13. Glucose 6 phosphate isomerase, EC 5.3.1.9
   Beta D glucose 6 phosphate <-> D-Fructose 6-phosphate  (cytosol)
   Genes: k141_16_234
   KEGG R03321; MetaNetX MNXR99910

14. Glucose-6-phosphate isomerase, EC 5.3.1.9
   D-Glucose 6-phosphate <-> D-Fructose 6-phosphate  (cytosol)
   Genes: k141_16_234
   MetaNetX MNXR102535

15. Glucose-6-phosphateisomerase,glycosome
   Alpha-D-glucose 6 phosphate <-> D-Fructose 6-phosphate  (cytosol)
   Genes: k141_16_234

16. Glucose-1-phosphatase, EC 3.1.3.10
   D-Glucose 1-phosphate + H2O -> D-Glucose + Phosphate  (cytosol)
   Genes: k141_19_136 or k141_5_17
   Rhea 19933, 19934; KEGG R00304; MetaNetX MNXR99844

17. GalMr_2
   Alpha D-glucose <-> D-Glucose  (cytosol)

18. Hexokinase (D-glucose:ATP), EC 2.7.1.1, 2.7.1.2
   ATP + D-Glucose -> ADP + D-Glucose 6-phosphate + H+  (cytosol)
   Genes: k141_11_7 or k141_17_165 or k141_19_185
   Rhea 17825, 17826; KEGG R00299; MetaNetX MNXR100612

19. Glucose-6-phosphate phosphatase, EC 3.1.3.58, 3.1.3.9
   D-Glucose 6-phosphate + H2O -> D-Glucose + Phosphate  (cytosol)
   Genes: k141_19_136 or k141_19_185 or k141_24_215
   Rhea 16689, 16690; KEGG R00303; MetaNetX MNXR99912

20. Glucose-1-phosphatase, EC 3.1.3.10
   D-Glucose 1-phosphate + H2O -> D-Glucose + Phosphate  (periplasm)
   Genes: k141_22_30
   Rhea 19933, 19934; KEGG R00304; MetaNetX MNXR99844

21. Glycine-cleavage complex, EC 1.8.1.4
   Dihydrolipolprotein H2S2X + NAD+ -> H+ + Lipoylprotein S2X + NADH  (cytosol)
   Genes: k141_12_18 or k141_19_172
   KEGG R03815; MetaNetX MNXR100069

22. Glucose-1-phosphate adenylyltransferase, EC 2.7.7.27
   ATP + D-Glucose 1-phosphate + H+ -> ADPglucose + Diphosphate  (cytosol)
   Genes: k141_26_64
   Rhea 12120, 12121; KEGG R00948; MetaNetX MNXR100243

23. Phosphoglycerate mutase, EC 5.4.2.1, 5.4.2.11, 5.4.2.12
   D-Glycerate 2-phosphate <-> 3-Phospho-D-glycerate  (cytosol)
   Genes: k141_26_45 or k141_9_10
   Rhea 15901, 15902; KEGG R01518; MetaNetX MNXR102547

24. 1,4-alpha-glucan branching enzyme (glycogen -> bglycogen), EC 2.4.1.18
   Glycogen C6H10O5 -> Branching glycogen  (cytosol)
   Genes: k141_26_13
   MetaNetX MNXR100155

25. Glycogen debranching enzyme (bglycogen -> glycogen), EC 2.4.1.18
   Branching glycogen -> Glycogen C6H10O5  (cytosol)
   Genes: k141_26_29
   MetaNetX MNXR100155